Glucosinolate biosynthesis in an organism or community that the file does not name
Subsystem of Model Exported from COBRA Toolbox (emilpaulitz/PCM), a genome-scale metabolic model of an organism or community that the file does not name. It holds 3 reactions and 1 gene.

1. L-Leucine:2-oxoglutarate aminotransferase (R01090), EC 2.6.1.42
   alpha-Ketoglutarate, 2-Oxoglutarate + L-Leucine ⇌ Glutamate + 4-Methyl-2-oxopentanoate  (chloroplast)
   Genes: ATBur_0_3G45090
   Rhea 18321, 18322; KEGG R01090; MetaNetX MNXR192685

2. L-Valine:2-oxoglutarate aminotransferase (R01214), EC 2.6.1.42
   alpha-Ketoglutarate, 2-Oxoglutarate + L-Valine ⇌ Glutamate + 3-Methyl-2-oxobutanoate  (chloroplast)
   Genes: ATBur_0_3G45090
   Rhea 24813, 24814; KEGG R01214; MetaNetX MNXR96230

3. L-Isoleucine:2-oxoglutarate aminotransferase (R02199), EC 2.6.1.42
   alpha-Ketoglutarate, 2-Oxoglutarate + H+, proton + L-Isoleucine ⇌ Glutamate + (S)-3-Methyl-2-oxopentanoic acid  (chloroplast)
   Genes: ATBur_0_3G45090
   Rhea 24801, 24802; KEGG R02199; MetaNetX MNXR198610